Pyrimidine metabolism in Borreliella burgdorferi B31
Subsystem of Borrelia burgdorferi B31 (ModelSEED/ProjectNotebooks), a genome-scale metabolic model of Borreliella burgdorferi B31. It holds 26 reactions and 14 genes.
The model file names no subsystems; reactions are grouped by the subsystem or pathway that their identifiers have in BiGG, VMH, KEGG or MetaCyc, so a group may be only a fragment of its pathway.

reaction | equation | compartment | EC | gene rule | PMID
ITP:cytidine 5'-phosphotransferase | Cytidine + ITP <=> IDP + CMP | cytosol | 2.7.1.48 | peg_1203 or peg_512 | -
ITP:uridine 5'-phosphotransferase | ITP + Uridine <=> UMP + IDP | cytosol | 2.7.1.48 | peg_399 | -
GTP:uridine 5'-phosphotransferase | GTP + Uridine <=> GDP + UMP | cytosol | 2.7.1.48 | peg_399 | -
ATP:uridine 5'-phosphotransferase | ATP + Uridine <=> ADP + UMP | cytosol | 2.7.1.48 | peg_399 | -
ATP:nucleoside-phosphate phosphotransferase | ATP + UMP <=> UDP + ADP | cytosol | 2.7.4.14, 2.7.4.22, 2.7.4.4 | GAP | -
Uracil hydro-lyase (adding D-ribose 5-phosphate) | ribose-5-phosphate + Uracil <=> Pseudouridine 5'-phosphate + H2O | cytosol | 3.2.-.-, 4.2.1.70 | peg_1187 or peg_396 or peg_1199 or peg_402 or peg_513 | -
Cytidine aminohydrolase | Cytidine + H+ + H2O => NH3 + Uridine | cytosol | 3.5.4.5 | peg_1002 | -
ATP:nucleoside-diphosphate phosphatransferase | UDP + ATP <=> UTP + ADP | cytosol | 2.7.4.6 | peg_847 | -
UTP:ammonia ligase(ADP-forming) | UTP + ATP + NH3 <=> Phosphate + 2 H+ + CTP + ADP | cytosol | 6.3.4.2 | peg_959 | -
ATP:nucleoside-diphosphate phosphatransferase | CDP + ATP <=> CTP + ADP | cytosol | 2.7.4.6 | peg_847 | -
UTP:ammonia ligase(ADP-forming) | UTP + ATP + H2O + L-Glutamine => Phosphate + 2 H+ + L-Glutamate + CTP + ADP | cytosol | 6.3.4.2 | peg_959 | -
UTP:cytidine 5'-phosphotransferase | Cytidine + UTP <=> UDP + CMP | cytosol | 2.7.1.48 | peg_399 | -
ATP:nucleoside-diphosphate phosphatransferase | dUDP + ATP <=> ADP + dUTP | cytosol | 2.7.4.6 | peg_847 | -
ATP:CMP phosphotransferase | ATP + CMP <=> CDP + ADP | cytosol | 2.7.4.14, 2.7.4.25 | peg_1203 or peg_512 | -
2'-Deoxycytidine diphosphate:oxidized-thioredoxin 2'-oxidoreductase | trdrd + CDP => dCDP + H2O + trdox | cytosol | 1.17.4.1 | GAP | -
ATP:nucleoside-diphosphate phosphatransferase | dCDP + ATP <=> dCTP + ADP | cytosol | 2.7.4.6 | peg_847 | -
ATP:CMP phosphotransferase | dCMP + ATP <=> dCDP + ADP | cytosol | 2.7.4.14, 2.7.4.25 | peg_1203 or peg_512 | -
TRDR | NADPH + H+ + trdox <=> NADP + trdrd | cytosol | 1.6.4.5, 1.8.1.9 | peg_899 | -
ATP:cytidine 5'-phosphotransferase | Cytidine + ATP <=> ADP + CMP | cytosol | 2.7.1.-, 2.7.1.213, 2.7.1.48 | peg_399 | -
GTP:cytidine 5'-phosphotransferase | Cytidine + GTP <=> GDP + CMP | cytosol | 2.7.1.-, 2.7.1.48 | peg_399 | -
2'-Deoxycytidine 5'-monophosphate phosphohydrolase | dCMP + H2O => Phosphate + H+ + Deoxycytidine | cytosol | 3.1.3.-, 3.1.3.5 | GAP | -
Deoxycytidine aminohydrolase | H+ + H2O + Deoxycytidine => NH3 + Deoxyuridine | cytosol | 3.5.4.14, 3.5.4.5 | peg_1002 | -
ATP:deoxyuridine 5'-phosphotransferase | ATP + Deoxyuridine <=> dUMP + ADP | cytosol | 2.7.1.21 | GAP | -
5,10-methylenetetrahydrofolate,FADH2:dUMP C-methyltransferase | 5-10-Methylenetetrahydrofolate + dUMP + FADH2 <=> Tetrahydrofolate + FAD + dTMP | cytosol | 2.1.1.148 | GAP | -
ATP:dTMP phosphotransferase | ATP + dTMP <=> ADP + dTDP | cytosol | 2.7.4.12, 2.7.4.13, 2.7.4.9 | peg_1177 | -
ATP:nucleoside-diphosphate phosphatransferase | ATP + dTDP <=> ADP + TTP | cytosol | 2.7.4.6 | peg_847 | -

Genes: peg_899, peg_1002, peg_399, peg_1203, peg_512, peg_1177, peg_847, GAP, peg_959, peg_1187, peg_396, peg_1199, peg_402, peg_513